# Nonribosomal peptide structures - Sulfurospirillum diekertiae JPD-1
KEGG pathway sulj01054
Organism: Sulfurospirillum diekertiae JPD-1 (Prokaryotes > Bacteria > Campylobacterota > Sulfurospirillum)
Derived from the reference map by orthology, which does not show that the pathway is active here.
Class: Metabolism > Metabolism of terpenoids and polyketides

Genes
- SJPD1_0086: putative aspartate racemase [K01779; EC 5.1.1.13]
